1944646.3 (emmamglass/ProbioticsAndWomensHealth): Porphyrin and chlorophyll metabolism
Organism: Phoenicibacter congonensis
10 reactions and 11 genes.
The model file names no subsystems; reactions are grouped by the subsystem or pathway that their identifiers have in BiGG, VMH, KEGG or MetaCyc, so a group may be only a fragment of its pathway.
The model names genes by KEGG entries, such as fac:FACI_IFERC01G1607. These are probably homologs, not this organism's own genes.

1. Magnesium-protoporphyrin IX chelatase (rxn38539_c), EC 6.6.1.1
   Mg + Protoporphyrin + H2O + ATP ⇌ Mg-protoporphyrin IX + ADP + Phosphate + 3 H+  (cytosol)
   Genes: fac:FACI_IFERC01G1607

2. Coproporphyrinogen Iii Oxidase (rxn25989_c), EC 1.3.3.3
   CoproporphyrinogenIII + O2 + 2 H+ → ProtoporphyrinogenIX + 2 H2O + 2 CO2  (cytosol)
   Genes: marf:CJ739_1416

3. Coproporphyrinogen-Iii:S-Adenosyl-L-Methionine Oxidoreductase(Decarboxylating) (rxn32318_c), EC 1.3.98.3, 1.3.99.22
   2 S-Adenosyl-L-methionine + CoproporphyrinogenIII ⇌ 2 5'-Deoxyadenosine + 2 CO2 + 2 L-Methionine + ProtoporphyrinogenIX  (cytosol)
   Genes: mdv:C5Q96_04665 or ddt:AAY81_05940

4. adenosylcobyric acid synthase (glutamine-hydrolysing) (rxn03540_c), EC 6.3.5.10
   Adenosyl cobyrinate diamide + 4 H2O + 4 ATP + 4 L-Glutamine ⇌ Adenosylcobyric acid + 4 ADP + 4 Phosphate + 4 L-Glutamate + 4 H+  (cytosol)
   Genes: tau:Tola_3117

5. Ferroxidase, Iron Ii:Oxygen Oxidoreductase (rxn31826_c), EC 1.16.3.1
   4 Fe2+ + O2 + 4 H+ ⇌ 4 fe3 + 2 H2O  (cytosol)
   Genes: bsol:FSW04_14200

6. CobT (rxn38087_c), EC 2.4.2.21
   Dimethylbenzimidazole + Nicotinate ribonucleotide ⇌ alpha-Ribazole 5'-phosphate + H+ + Niacin  (cytosol)
   Genes: bpl:BURPS1106A_1037

7. Anaerobic Cobalt Chelatase (rxn37661_c), EC 4.99.1.3
   Co2+ + Sirohydrochlorin ⇌ Cobalt-precorrin 2 + 2 H+  (cytosol)
   Genes: kal:KALB_1452

8. precorrin-8X methylmutase (rxn04052_c), EC 5.4.1.2, 5.4.99.60
   Cobalt-precorrin 8 ⇌ Cobyrinate + H+  (cytosol)
   Genes: oac:Oscil6304_2048

9. Precorrin 8X 11,12-methylmutase (rxn03512_c), EC 5.4.1.2, 5.4.99.61
   Precorrin 8 + 3 H+ ⇌ Hydrogenobyrinate  (cytosol)
   Genes: oac:Oscil6304_2048

10. S-Adenosyl-L-Methionine:Cobalt-Precorrin-5B (C1)-Methyltransferase (rxn07587_c), EC 2.1.1.195
   Cobalt-precorrin 5B + S-Adenosyl-L-methionine ⇌ Cobalt-precorrin 6 + S-Adenosyl-homocysteine + H+  (cytosol)
   Genes: pth:PTH_0951 or shi:Shel_21220

Genes: fac:FACI_IFERC01G1607, marf:CJ739_1416, tau:Tola_3117, bsol:FSW04_14200, bpl:BURPS1106A_1037, mdv:C5Q96_04665, ddt:AAY81_05940, kal:KALB_1452, oac:Oscil6304_2048, pth:PTH_0951, shi:Shel_21220